One subsystem of TBepi4208_SEED_model (celawson87/reverseEcology), a genome-scale metabolic model of an organism or community that the file does not name: 4 reactions and 2 genes.
The model file names no subsystems; reactions are grouped by the subsystem or pathway that their identifiers have in BiGG, VMH, KEGG or MetaCyc, so a group may be only a fragment of its pathway.

reaction | equation | compartment | EC | gene rule | PMID
sn-Glycero-3-phosphoethanolamine glycerophosphohydrolase | H2O + Glycerophosphoethanolamine => Aminoethanol + Glycerol-3-phosphate | cytosol_0 | 3.1.4.2 | TBepi4208_CDS_554 | -
sn-Glycerol-3-phosphate:NADP+ 2-oxidoreductase | NADP + Glycerol-3-phosphate <=> H+ + Glycerone-phosphate + NADPH | cytosol_0 | 1.1.1.261 | TBepi4208_CDS_169 | -
sn-Glycerol-3-phosphate:NAD+ 2-oxidoreductase | Glycerol-3-phosphate + NAD <=> H+ + NADH + Glycerone-phosphate | cytosol_0 | 1.1.1.8 | TBepi4208_CDS_169 | -
sn-Glycero-3-phosphocholine glycerophosphohydrolase | Glycerophosphocholine + H2O => Glycerol-3-phosphate + Choline | cytosol_0 | 3.1.4.2 | TBepi4208_CDS_554 | -

Subsystem: Glycerophospholipid metabolism